Lactobacillus acidophilus CIRM-BIA 445 (Tjmoutinho/Lactobacillus): Nicotinate and nicotinamide metabolism
Organism: Lactobacillus acidophilus
8 reactions and 7 genes.
The model file names no subsystems; reactions are grouped by the subsystem or pathway that their identifiers have in BiGG, VMH, KEGG or MetaCyc, so a group may be only a fragment of its pathway.

1. Nicotinamide amidohydrolase (rxn00938_c), EC 3.5.1.19, 3.5.1.4
   H2O + Nicotinamide -> NH3 + Niacin  (cytosol)
   Genes: 1226678_._3_._peg_._1216

2. Nicotinate D-ribonucleotide:diphosphate phosphoribosyltransferase (rxn01265_c), EC 2.4.2.11
   PPi + Nicotinate ribonucleotide <-> PRPP + Niacin  (cytosol)
   Genes: 1226678_._3_._peg_._329

3. Nicotinate-nucleotide:pyrophosphate phosphoribosyltransferase (carboxylating) (rxn02402_c), EC 2.4.2.19
   H+ + PRPP + Quinolinate -> CO2 + PPi + Nicotinate ribonucleotide  (cytosol)
   Genes: 1226678_._3_._peg_._61

4. ATP:nicotinamide-nucleotide adenylyltransferase (rxn02155_c), EC 2.7.7.1, 2.7.7.18
   ATP + Nicotinate ribonucleotide <-> PPi + Deamido-NAD  (cytosol)
   Genes: 1226678_._3_._peg_._1317 or 1226678_._3_._peg_._1317

5. deamido-NAD+:ammonia ligase (AMP-forming) (rxn00138_c), EC 6.3.1.5, 6.3.5.1
   ATP + NH3 + Deamido-NAD -> NAD + PPi + AMP + 2 H+  (cytosol)
   Genes: 1226678_._3_._peg_._330

6. ATP:N-ribosylnicotinamide 5'-phosphotransferase (rxn01671_c), EC 2.7.1.22
   ATP + N-Ribosylnicotinamide <-> ADP + H+ + Nicotinamide ribonucleotide  (cytosol)
   Genes: 1226678_._3_._peg_._1057

7. ATP:nicotinamide-nucleotide adenylyltransferase (rxn00105_c), EC 2.7.7.1, 2.7.7.18
   ATP + Nicotinamide ribonucleotide <-> NAD + PPi  (cytosol)
   Genes: 1226678_._3_._peg_._1317

8. ATP:NAD+ 2'-phosphotransferase (rxn00077_c), EC 2.7.1.23
   ATP + NAD <-> NADP + ADP + H+  (cytosol)
   Genes: 1226678_._3_._peg_._455